Fructose and mannose metabolism in Lacticaseibacillus rhamnosus
Subsystem of Lactobacillus rhamnosus strain RI-004 (Tjmoutinho/Lactobacillus), a genome-scale metabolic model of Lacticaseibacillus rhamnosus. It holds 10 reactions and 17 genes.
The model file names no subsystems; reactions are grouped by the subsystem or pathway that their identifiers have in BiGG, VMH, KEGG or MetaCyc, so a group may be only a fragment of its pathway.

reaction | equation | compartment | EC | gene rule | PMID
rxn03886_c: D-sorbitol-6-phosphate:NAD 2-oxidoreductase | NAD + Sorbitol 6-phosphate <-> NADH + H+ + D-fructose-6-phosphate | cytosol | 1.1.1.140 | 47715_._244_._peg_._1615 or 47715_._244_._peg_._1615 | -
rxn02262_c: ATP:6-deoxy-L-galactose 1-phosphotransferase | ATP + L-Fucose <-> ADP + H+ + L-Fucose 1-phosphate | cytosol | 2.7.1.52 | 47715_._244_._peg_._2534 | -
rxn00627_c: ATP:D-fructose 1-phosphotransferase | ATP + D-Fructose <-> ADP + H+ + D-fructose-1-phosphate | cytosol | 2.7.1.3 | 47715_._244_._peg_._1504 | -
rxn01492_c: ATP:D-fructose-1-phosphate 6-phosphotransferase | ATP + D-fructose-1-phosphate <-> ADP + H+ + D-fructose-1,6-bisphosphate | cytosol | 2.7.1.56 | ((47715_._244_._peg_._1426 or 47715_._244_._peg_._1616 or 47715_._244_._peg_._2756) and 47715_._244_._peg_._2534) or 47715_._244_._peg_._2745 | -
rxn01870_c: D-Fructose 1-phosphate D-glyceraldehyde-3-phosphate-lyase | D-fructose-1-phosphate <-> Glycerone-phosphate + D-Glyceraldehyde | cytosol | 4.1.2.13 | 47715_._244_._peg_._1835 or 47715_._244_._peg_._979 | -
rxn01621_c: L-Rhamnulose-1-phosphate lactaldehyde-lyase | L-Rhamnulose 1-phosphate <-> Glycerone-phosphate + L-Lactaldehyde | cytosol | 4.1.2.19 | (47715_._244_._peg_._1520 or 47715_._244_._peg_._1578) or 47715_._244_._peg_._1828 | -
rxn02263_c: L-fucose aldose-ketose-isomerase | L-Fucose <-> L-Fuculose | cytosol | 5.3.1.25, 5.3.1.3 | 47715_._244_._peg_._1579 | -
rxn01761_c: L-Rhamnose ketol-isomerase | L-Rhamnose <-> L-Rhamnulose | cytosol | 5.3.1.14 | 47715_._244_._peg_._1577 or 47715_._244_._peg_._1577 | -
rxn02161_c: ATP:L-rhamnulose 1-phosphotransferase | ATP + L-Rhamnulose <-> ADP + H+ + L-Rhamnulose 1-phosphate | cytosol | 2.7.1.5 | 47715_._244_._peg_._1575 or 47715_._244_._peg_._1580 | -
rxn01329_c: D-Mannose 6-phosphate 1,6-phosphomutase | D-mannose-6-phosphate <-> D-Mannose1-phosphate | cytosol | 5.4.2.8 | 47715_._244_._peg_._79 | -

Genes: 47715_._244_._peg_._1426, 47715_._244_._peg_._1616, 47715_._244_._peg_._2756, 47715_._244_._peg_._2534, 47715_._244_._peg_._2745, 47715_._244_._peg_._1575, 47715_._244_._peg_._1580, 47715_._244_._peg_._1615, 47715_._244_._peg_._1504, 47715_._244_._peg_._1835, 47715_._244_._peg_._979, 47715_._244_._peg_._1579, 47715_._244_._peg_._1577, 47715_._244_._peg_._1520, 47715_._244_._peg_._1578, 47715_._244_._peg_._1828, 47715_._244_._peg_._79